One subsystem of AGORA2 Bacillus cereus str Schrouff, a genome-scale metabolic model of Bacillus cereus str Schrouff, version 2.01: 8 reactions and 19 genes.

1. 2-dehydro-3-deoxy-6-phosphogalactonate aldolase, EC 4.1.2.21
   2-Dehydro-3-deoxy-D-galactonate 6-phosphate <=> Glyceraldehyde 3-phosphate + Pyruvate  (cytosol)
   Genes: WP_000358066.1 or IAW_RS24670

2. Galactose-1-Phosphate Uridylyltransferase, EC 2.7.7.10, 2.7.7.64
   D-galactopyranose 1-phosphate + H+ + UTP <=> Diphosphate + UDP-D-galactose(2-)  (cytosol)
   Genes: IAW_RS30950

3. UDPglucose 4-Epimerase, EC 5.1.3.2
   UDPglucose <=> UDP-D-galactose(2-)  (cytosol)
   Genes: IAW_RS07370 or IAW_RS26605 or IAW_RS08010 or IAW_RS24085 or WP_000723120.1 or WP_014895201.1

4. UTP-Glucose-1-Phosphate Uridylyltransferase, EC 2.7.7.9
   D-Glucose 1-phosphate + H+ + UTP <=> Diphosphate + UDPglucose  (cytosol)
   Genes: IAW_RS29870 or WP_000757823.1 or WP_016078811.1 or IAW_RS23215 or IAW_RS21535 or WP_033669091.1

5. 3-Ketolactose galactohydrolase
   3-Ketolactose + H2O <=> 3-Keto-beta-D-galactose + beta D-glucose  (cytosol)
   Genes: IAW_RS21370

6. b-galactosidase, EC 3.2.1.23
   H2O + Lactose => D-Galactose + D-glucose  (cytosol)
   Genes: IAW_RS21370 or IAW_RS21370

7. L-galactose:NAD+ 1-oxidoreductase
   L-Galactose + NAD+ <=> L-Galactono-1,4-lactone + H+ + NADH  (cytosol)
   Genes: WP_016077273.1 or WP_016078361.1

8. 1,4-Lactone hydroxyacylhydrolase
   1,4-Lactone + H2O <=> 4-Hydroxyacid + H+  (cytosol)
   Genes: WP_001254069.1

Subsystem: Galactose metabolism